One subsystem of 1112856.4 (emmamglass/PATHGENN), a genome-scale metabolic model of Mycoplasmoides pneumoniae 309: 7 reactions and 3 genes.
The model file names no subsystems; reactions are grouped by the subsystem or pathway that their identifiers have in BiGG, VMH, KEGG or MetaCyc, so a group may be only a fragment of its pathway.
Identifiers like mpn:MPN249 are KEGG genes, often of other species, which seem to stand in for this genome's matching genes.

- TPP + H2O ⇌ Phosphate + H+ + Thiamine phosphate in the cytosol. Thiamin Diphosphate Phosphohydrolase (EC 3.6.1.15), encoded by mpn:MPN249 or psuu:Psuf_007680.
- Thiamine phosphate + H2O → Thiamin + Phosphate + H+ in the cytosol. Rxnqt-4191.D (EC 3.1.3.-, 3.1.3.100, 3.1.3.2), encoded by mpn:MPN249 or psuu:Psuf_007680.
- Phosphate + H+ + Thiamin → H2O + Thiamine phosphate in the cytosol. Thiamin Monophosphate Phosphohydrolase (EC 3.1.3.-, 3.1.3.100, 3.1.3.2), no gene assigned.
- ADP + Thiamine phosphate → ATP + Thiamin in the cytosol. ATP:thiamine phosphotransferase (EC 2.7.1.89), encoded by mict:FIU95_11690.
- Pyruvate + H+ + Glyceraldehyde3-phosphate → 1-deoxy-D-xylulose5-phosphate + CO2 in the cytosol. 1-Deoxy-D-xylulose-5-phosphate pyruvate-lyase (carboxylating) (EC 2.2.1.7), no gene assigned.
- ATP + 4-Amino-5-phosphomethyl-2-methylpyrimidine → ADP + 4-Amino-2-methyl-5-diphosphomethylpyrimidine in the cytosol. ATP:4-amino-2-methyl-5-phosphomethylpyrimidine phosphotransferase (EC 2.7.4.7), no gene assigned.
- 4-Amino-2-methyl-5-diphosphomethylpyrimidine + 4-Methyl-5--2-phosphoethyl-thiazole + H+ → PPi + Thiamine phosphate in the cytosol. 2-Methyl-4-Amino-5-Hydroxymethylpyrimidine-Diphosphate:4-Methyl-5-(2-Phosphoethyl)-Thiazole 2-Methyl-4-Aminopyridine-5-Methenyltransferase (EC 2.5.1.3), no gene assigned.

Genes: mpn:MPN249, psuu:Psuf_007680, mict:FIU95_11690

Subsystem: Thiamine metabolism